Arginine and proline metabolism in Eggerthella sp. YY7918
Subsystem of KBase model GCF_000270285.1, a genome-scale metabolic model of Eggerthella sp. YY7918. It holds 17 reactions and 17 genes.
The model file names no subsystems; reactions are grouped by the subsystem or pathway that their identifiers have in BiGG, VMH, KEGG or MetaCyc, so a group may be only a fragment of its pathway.

reaction | equation | compartment | EC | gene rule | PMID
rxn00395_c0: L-Arginine iminohydrolase | H2O + L-Arginine => NH3 + Citrulline | cytosol | 3.5.3.6 | EGYY_RS08690 | -
rxn01637_c0: N2-Acetyl-L-ornithine:2-oxoglutarate aminotransferase | 2-Oxoglutarate + N-Acetylornithine <=> L-Glutamate + 2-Acetamido-5-oxopentanoate | cytosol | 2.6.1.11 | EGYY_RS03880 | -
rxn00179_c0: ATP:L-glutamate 5-phosphotransferase | ATP + L-Glutamate <=> ADP + L-Glutamyl 5-phosphate | cytosol | 2.7.2.11 | EGYY_RS08965 | -
rxn02373_c0: L-glutamate-5-semialdehyde:NADP+ 5-oxidoreductase (phosphorylating) | NADPH + H+ + L-Glutamyl 5-phosphate => NADP + Phosphate + L-Glutamate5-semialdehyde | cytosol | 1.2.1.41 | EGYY_RS08960 | -
rxn02374_c0: L-glutamate 5-semialdehyde dehydratase (spontaneous) | L-Glutamate5-semialdehyde => H2O + H+ + 1-Pyrroline-5-carboxylate | cytosol | - | - | -
rxn00931_c0: L-Proline:NADP+ 5-oxidoreductase | NADP + L-Proline <=> NADPH + 2 H+ + 1-Pyrroline-5-carboxylate | cytosol | 1.5.1.2 | EGYY_RS09380 | -
rxn00929_c0: L-Proline:NAD+ 5-oxidoreductase | NAD + L-Proline <=> NADH + 2 H+ + 1-Pyrroline-5-carboxylate | cytosol | 1.5.1.2 | EGYY_RS09380 | -
rxn00192_c0: Acetyl-CoA:L-glutamate N-acetyltransferase | Acetyl-CoA + L-Glutamate => CoA + H+ + N-Acetyl-L-glutamate | cytosol | 2.3.1.1 | EGYY_RS03870 | -
rxn01636_c0: N2-Acetyl-L-ornithine:L-glutamate N-acetyltransferase | L-Glutamate + N-Acetylornithine <=> Ornithine + N-Acetyl-L-glutamate | cytosol | 2.3.1.35 | EGYY_RS03870 | -
rxn01019_c0: Carbamoyl-phosphate:L-ornithine carbamoyltransferase | Ornithine + Carbamoylphosphate => Phosphate + H+ + Citrulline | cytosol | 2.1.3.3 | EGYY_RS03720 and EGYY_RS08685 and EGYY_RS00910 | -
rxn00470_c0: L-ornithine carboxy-lyase (putrescine-forming) | Ornithine + H+ => CO2 + Putrescine | cytosol | 4.1.1.17 | - | -
rxn01917_c0: ATP:N-acetyl-L-glutamate 5-phosphotransferase | ATP + N-Acetyl-L-glutamate <=> ADP + n-acetylglutamyl-phosphate | cytosol | 2.7.2.8 | EGYY_RS03875 | -
rxn02465_c0: N-acetyl-L-glutamate-5-semialdehyde:NADP+ 5-oxidoreductase (phosphrylating) | NADPH + H+ + n-acetylglutamyl-phosphate => NADP + Phosphate + 2-Acetamido-5-oxopentanoate | cytosol | 1.2.1.38 | EGYY_RS03865 | -
rxn01459_c0: 4-Aminobutyraldehyde:NAD+ oxidoreductase | H2O + NADP + 4-Aminobutanal => NADPH + 2 H+ + GABA | cytosol | 1.2.1.3 | EGYY_RS02860 | -
rxn01851_c0: 4-aminobutanal:NAD+ 1-oxidoreductase | H2O + NAD + 4-Aminobutanal => NADH + 2 H+ + GABA | cytosol | 1.2.1.-, 1.2.1.19, 1.2.1.3 | EGYY_RS02860 | -
rxn00002_c0: Urea-1-carboxylate amidohydrolase | H2O + 3 H+ + Allophanate => 2 CO2 + 2 NH3 | cytosol | 3.5.1.54 | EGYY_RS01045 and EGYY_RS01050 | -
rxn01029_c0: Agmatine iminohydrolase | H2O + Agmatine => NH3 + N-Carbamoylputrescine | cytosol | 3.5.3.12 | EGYY_RS03685 and EGYY_RS00920 and EGYY_RS03705 | -

Genes: EGYY_RS08965, EGYY_RS03870, EGYY_RS08690, EGYY_RS03880, EGYY_RS03875, EGYY_RS09380, EGYY_RS02860, EGYY_RS08960, EGYY_RS03865, EGYY_RS01045, EGYY_RS01050, EGYY_RS03685, EGYY_RS00920, EGYY_RS03705, EGYY_RS03720, EGYY_RS08685, EGYY_RS00910